Lu2021-Genome scale metabolic models for yeast species of clade Pichiaceae (rpazuki/Organisms-Of-Interest): Alanine, aspartate and glutamate metabolism
Organism: an organism or community that the file does not name
30 reactions and 22 genes.

reaction | equation | compartment | EC | gene rule | PMID
1-pyrroline-5-carboxylate dehydrogenase | 1-pyrroline-5-carboxylate + 2 H2O + NAD ⇌ H+ + L-glutamate + NADH | mitochondrion | 1.2.1.88 | YHR037W [Komagataella_pastoris@Seq_43] | 387737
aspartate transaminase | L-glutamate + oxaloacetate → 2-oxoglutarate + L-aspartate | mitochondrion | 2.6.1.1 | YKL106W [Komagataella_pastoris@Seq_120] | 1482685
L-alanine transaminase | 2-oxoglutarate + L-alanine ⇌ L-glutamate + pyruvate | mitochondrion | 2.6.1.2 | YLR089C [Komagataella_pastoris@Seq_2136] | -
L-erythro-4-hydroxyglutamate:2-oxoglutarate aminotransferase | 2-oxoglutarate + erythro-4-hydroxy-L-glutamic acid → 4-hydroxy-2-oxoglutarate + L-glutamate | mitochondrion | 2.6.1.1 | YKL106W [Komagataella_pastoris@Seq_120] | -
adenylosuccinate lyase (AICAR) | 5'-phosphoribosyl-4-(N-succinocarboxamide)-5-aminoimidazole → AICAR + fumarate | cytoplasm | 4.3.2.2 | YLR359W [Komagataella_pastoris@Seq_487] | -
adenylosuccinate lyase | adenylo-succinate ⇌ AMP + fumarate | cytoplasm | 4.3.2.2 | YLR359W [Komagataella_pastoris@Seq_487] | -
argininosuccinate lyase | (N(omega)-L-arginino)succinic acid ⇌ fumarate + L-arginine | cytoplasm | 4.3.2.1 | YHR019C [Komagataella_pastoris@Seq_4313] | -
alanine glyoxylate aminotransferase | glyoxylate + L-alanine → L-glycine + pyruvate | cytoplasm | 2.6.1.44 | YFL030W [Komagataella_pastoris@Seq_1860] | -
L-1-pyrroline-3-hydroxy-5-carboxylate dehydrogenase | 1-pyrroline-3-hydroxy-5-carboxylic acid + 2 H2O + NAD ⇌ erythro-4-hydroxy-L-glutamic acid + H+ + NADH | mitochondrion | 1.2.1.88 | YHR037W [Komagataella_pastoris@Seq_43] | -
L-4-hydroxyglutamate semialdehyde dehydrogenase | H2O + L-4-hydroxyglutamic semialdehyde + NAD ⇌ erythro-4-hydroxy-L-glutamic acid + 2 H+ + NADH | mitochondrion | 1.2.1.88 | YHR037W [Komagataella_pastoris@Seq_43] | -
4-aminobutyrate transaminase | 2-oxoglutarate + gamma-aminobutyrate → L-glutamate + succinic semialdehyde | cytoplasm | 2.6.1.19 | YGR019W [Komagataella_pastoris@Seq_3489] or YGR019W [Komagataella_pastoris@Seq_4217] | 10590462
aspartate transaminase | 2-oxoglutarate + L-aspartate ⇌ L-glutamate + oxaloacetate | cytoplasm | 2.6.1.1 | YLR027C [Komagataella_pastoris@Seq_2398] or YKL106W [Komagataella_pastoris@Seq_120] | 1859361
glutamate decarboxylase | H+ + L-glutamate → CO2 + gamma-aminobutyrate | cytoplasm | 4.1.1.15 | YMR250W [Komagataella_pastoris@Seq_1955] | 11031268
glutamate dehydrogenase (NAD) | H2O + L-glutamate + NAD → 2-oxoglutarate + ammonium + H+ + NADH | cytoplasm | 1.4.1.2 | YDL215C [Komagataella_pastoris@Seq_2177] | 14554197
glutamate dehydrogenase (NADP) | 2-oxoglutarate + ammonium + H+ + NADPH → H2O + L-glutamate + NADP(+) | cytoplasm | 1.4.1.4 | YAL062W [Komagataella_pastoris@Seq_4025] | -
glutamine synthetase | ammonium + ATP + L-glutamate → ADP + H+ + L-glutamine + phosphate | cytoplasm | 6.3.1.2 | YPR035W [Komagataella_pastoris@Seq_2186] | 9611819
asparagine synthase (glutamine-hydrolysing) | ATP + H2O + L-aspartate + L-glutamine → AMP + diphosphate + H+ + L-asparagine + L-glutamate | cytoplasm | 6.3.5.4 | YPR145W [Komagataella_pastoris@Seq_4103] | 9881155
L-asparaginase | H2O + L-asparagine → ammonium + L-aspartate | cytoplasm | 3.5.1.1 | YDR321W [Komagataella_pastoris@Seq_2413] or YDR321W [Komagataella_pastoris@Seq_475] | 8026756
adenylosuccinate synthase | GTP + IMP + L-aspartate → adenylo-succinate + GDP + 2 H+ + phosphate | cytoplasm | 6.3.4.4 | YNL220W [Komagataella_pastoris@Seq_2941] | -
argininosuccinate synthase | ATP + L-aspartate + L-citrulline ⇌ (N(omega)-L-arginino)succinic acid + AMP + diphosphate + H+ | cytoplasm | 6.3.4.5 | YOL058W [Komagataella_pastoris@Seq_3646] | 35347
aspartate carbamoyltransferase | carbamoyl phosphate + L-aspartate → H+ + N-carbamoyl-L-aspartate + phosphate | cytoplasm | 2.1.3.2, 6.3.5.5 | YJL130C [Komagataella_pastoris@Seq_1401] or YJL130C [Komagataella_pastoris@Seq_2445] | -
carbamoyl-phosphate synthase (glutamine-hydrolysing) | 2 ATP + bicarbonate + H2O + L-glutamine → 2 ADP + carbamoyl phosphate + 2 H+ + L-glutamate + phosphate | cytoplasm | 2.1.3.2, 6.3.5.5 | (YJL130C [Komagataella_pastoris@Seq_1401] and YOR303W [Komagataella_pastoris@Seq_1328]) or (YJL130C [Komagataella_pastoris@Seq_2445] and YOR303W [Komagataella_pastoris@Seq_1328]) | -
glutamate synthase (NADH2) | 2-oxoglutarate + H+ + L-glutamine + NADH → 2 L-glutamate + NAD | cytoplasm | 1.4.1.14 | YDL171C [Komagataella_pastoris@Seq_2501] | 9657994
glutamine-fructose-6-phosphate transaminase | D-fructose 6-phosphate + L-glutamine → alpha-D-glucosamine 6-phosphate + L-glutamate | cytoplasm | 2.6.1.16 | YKL104C [Komagataella_pastoris@Seq_2533] | 2656689
phosphoribosylpyrophosphate amidotransferase | H2O + L-glutamine + PRPP → 5-phosphoribosylamine + diphosphate + L-glutamate | cytoplasm | 2.4.2.14 | YMR300C [Komagataella_pastoris@Seq_4506] | -
succinate-semialdehyde dehydrogenase (NADP) | H2O + NADP(+) + succinic semialdehyde → 2 H+ + NADPH + succinate | cytoplasm | 1.2.1.16 | YBR006W [Komagataella_pastoris@Seq_1844] | 11031268
L-erythro-4-hydroxyglutamate:2-oxoglutarate aminotransferase | 2-oxoglutarate + erythro-4-hydroxy-L-glutamic acid → 4-hydroxy-2-oxoglutarate + L-glutamate | cytoplasm | 2.6.1.1 | YLR027C [Komagataella_pastoris@Seq_2398] | -
aspartate transaminase | 2-oxoglutarate + L-aspartate ⇌ L-glutamate + oxaloacetate | peroxisome | 2.6.1.1 | YLR027C [Komagataella_pastoris@Seq_2398] | 9288922
tyrosine transaminase | 3-(4-hydroxyphenyl)pyruvate + L-glutamate → 2-oxoglutarate + L-tyrosine | peroxisome | 2.6.1.1 | YLR027C [Komagataella_pastoris@Seq_2398] | -
L-erythro-4-hydroxyglutamate:2-oxoglutarate aminotransferase | 2-oxoglutarate + erythro-4-hydroxy-L-glutamic acid → 4-hydroxy-2-oxoglutarate + L-glutamate | peroxisome | 2.6.1.1 | YLR027C [Komagataella_pastoris@Seq_2398] | -